One subsystem of 29391.22 (emmamglass/PATHGENN), a genome-scale metabolic model of Gemella morbillorum: 10 reactions and 8 genes.
The model file names no subsystems; reactions are grouped by the subsystem or pathway that their identifiers have in BiGG, VMH, KEGG or MetaCyc, so a group may be only a fragment of its pathway.
Gene identifiers with a prefix, such as lbi:LEPBI_I2554, appear to be sequence matches in KEGG and can belong to other species.

1. Phsophatidyl-L-serine carboxy-lyase, EC 4.1.1.65
   ps_BS + H+ ⇌ Phosphatidylethanolamine + CO2  (cytosol)
   Genes: lbi:LEPBI_I2554 or gmo:NCTC11323_00398

2. Phosphatidylethanolamine phosphatidohydrolase, EC 3.1.4.4
   H2O + Phosphatidylethanolamine ⇌ H+ + Aminoethanol + 1,2-diacyl-sn-glycerol 3-phosphate  (cytosol)
   Genes: mbur:EQU24_13555

3. CTP:phosphatidate cytidyltransferase, EC 2.7.7.41
   CTP + 1,2-diacyl-sn-glycerol 3-phosphate ⇌ CDP-diacylglycerol + PPi  (cytosol)
   Genes: gmo:NCTC11323_00550

4. CDPdiacylglycerol:sn-glycerol-3-phosphate 3-phosphatidyltransferase, EC 2.7.8.5
   Glycerol-3-phosphate + CDP-diacylglycerol ⇌ Phosphatidylglycerophosphate + CMP + H+  (cytosol)
   Genes: gmo:NCTC11323_00883

5. Phosphatidylcholine phosphatidohydrolase, EC 3.1.4.4
   Lecithin + H2O ⇌ H+ + Choline + 1,2-diacyl-sn-glycerol 3-phosphate  (cytosol)
   Genes: mbur:EQU24_13555

6. Glycerophosphodiester phosphodiesterase (Glycerophosphoethanolamine), EC 3.1.4.2, 3.1.4.46
   Glycerophosphoethanolamine + H2O → Aminoethanol + H+ + Glycerol-3-phosphate  (cytosol)
   Genes: gmo:NCTC11323_00333

7. 1.1.1.8-RXN, EC 1.1.1.94
   Glycerol-3-phosphate + NAD ⇌ NADH + H+ + Glycerone-phosphate  (cytosol)
   Genes: gmo:NCTC11323_01143

8. Glycerol-3-Phosphate Dehydrogenase (Nad(P)+)-(Nadp), EC 1.1.1.94
   NADP + Glycerol-3-phosphate ⇌ NADPH + H+ + Glycerone-phosphate  (cytosol)
   Genes: gmo:NCTC11323_01143

9. Sn-Glycero-3-Phosphocholine Glycerophosphohydrolase, EC 3.1.4.2, 3.1.4.46
   Glycerophosphocholine + H2O → Choline + H+ + Glycerol-3-phosphate  (cytosol)
   Genes: gmo:NCTC11323_00333

10. cardiolipin synthase, EC 2.7.8.-
   2 Phosphatidylglycerol ⇌ Cardiolipin + Glycerol  (cytosol)
   Genes: gmo:NCTC11323_01190

Genes: lbi:LEPBI_I2554, gmo:NCTC11323_00398, gmo:NCTC11323_00550, gmo:NCTC11323_01143, gmo:NCTC11323_00883, gmo:NCTC11323_00333, mbur:EQU24_13555, gmo:NCTC11323_01190

Subsystem: Glycerophospholipid metabolism